Pathway: Nucleotide metabolism - Rickettsia sp. MEAM1 (Bemisia tabaci)
KEGG pathway ric01232
Organism: Rickettsia sp. MEAM1 (Bemisia tabaci) (Prokaryotes > Bacteria > Alphaproteobacteria > Rickettsia)
Genes are placed on KEGG's reference pathway by orthology. The organism may not use every step.
Only part of this genome's gene assignments is listed here.
Class: Pathway map

Deoxyribonucleotide biosynthesis, ADP/GDP/CDP/UDP => dATP/dGTP/dCTP/dUTP (module M00053, complete in this genome)
1) ADP => dADP. dADP + Thioredoxin disulfide + H2O <=> Thioredoxin + ADP (R02017, EC 1.17.4.1). Catalysed by ribonucleoside-diphosphate reductase alpha chain: BA173_01180; ribonucleoside-diphosphate reductase beta chain: BA173_01175.
2) dADP <=> dATP. ATP + dADP <=> ADP + dATP (R01137, EC 2.7.4.6). Catalysed by nucleoside-diphosphate kinase: BA173_02530.
3) New starting compound: GDP => dGDP. dGDP + Thioredoxin disulfide + H2O <=> GDP + Thioredoxin (R02019, EC 1.17.4.1). Catalysed by ribonucleoside-diphosphate reductase alpha chain: BA173_01180; ribonucleoside-diphosphate reductase beta chain: BA173_01175.
4) dGDP <=> dGTP. ATP + dGDP <=> ADP + dGTP (R01857, EC 2.7.4.6). Catalysed by nucleoside-diphosphate kinase: BA173_02530.
5) New starting compound: CDP => dCDP. dCDP + Thioredoxin disulfide + H2O <=> Thioredoxin + CDP (R02024, EC 1.17.4.1). Catalysed by ribonucleoside-diphosphate reductase alpha chain: BA173_01180; ribonucleoside-diphosphate reductase beta chain: BA173_01175.
6) dCDP <=> dCTP. ATP + dCDP <=> ADP + dCTP (R02326, EC 2.7.4.6). Catalysed by nucleoside-diphosphate kinase: BA173_02530.
7) New starting compound: UDP <=> dUDP. dUDP + Thioredoxin disulfide + H2O <=> Thioredoxin + UDP (R02018, EC 1.17.4.1). Catalysed by ribonucleoside-diphosphate reductase alpha chain: BA173_01180; ribonucleoside-diphosphate reductase beta chain: BA173_01175.
8) dUDP <=> dUTP. ATP + dUDP <=> ADP + dUTP (R02331, EC 2.7.4.6). Catalysed by nucleoside-diphosphate kinase: BA173_02530.

Pyrimidine deoxyribonucleotide biosynthesis, UDP => dTTP (module M00938, complete in this genome)
1) UDP <=> dUDP. Reaction R02018 (BA173_01180, BA173_01175), as in step 7 of module M00053.
2) dUDP <=> dUTP. Reaction R02331 (BA173_02530), as in step 8 of module M00053.
3) dUTP => dUMP. dUTP + H2O <=> dUMP + Diphosphate (R02100, EC 3.6.1.23). Catalysed by dUTP diphosphatase: BA173_03245.
4) dUMP => dTMP. 5,10-Methylenetetrahydrofolate + dUMP + NADPH + H+ <=> Tetrahydrofolate + dTMP + NADP+ (R06613, EC 2.1.1.148). Catalysed by thymidylate synthase (FAD): BA173_03505.
5) dTMP => dTDP. ATP + dTMP <=> ADP + dTDP (R02094, EC 2.7.4.9). Catalysed by dTMP kinase: BA173_04635.
6) dTDP <=> dTTP. ATP + dTDP <=> ADP + dTTP (R02093, EC 2.7.4.6). Catalysed by nucleoside-diphosphate kinase: BA173_02530.

Pyrimidine ribonucleotide biosynthesis, UMP => UDP/UTP,CDP/CTP (module M00052, complete in this genome)
1) UMP <=> UDP. ATP + UMP <=> ADP + UDP (R00158, EC 2.7.4.22). Catalysed by uridylate kinase: BA173_05005.
2) UDP <=> UTP. ATP + UDP <=> ADP + UTP (R00156, EC 2.7.4.6). Catalysed by nucleoside-diphosphate kinase: BA173_02530.
3) UTP => CTP. ATP + UTP + Ammonia <=> ADP + Orthophosphate + CTP (R00571, EC 6.3.4.2). Catalysed by CTP synthase: BA173_07000. Alternatively: ATP + UTP + L-Glutamine + H2O <=> ADP + Orthophosphate + CTP + L-Glutamate (R00573, EC 6.3.4.2). Catalysed by CTP synthase: BA173_07000.
4) CTP <=> CDP. ATP + CDP <=> ADP + CTP (R00570, EC 2.7.4.6). Catalysed by nucleoside-diphosphate kinase: BA173_02530.

Adenine ribonucleotide biosynthesis, IMP => ADP,ATP (module M00049, partly present)
1) IMP => N6-(1,2-Dicarboxyethyl)-AMP. Reaction R01135.
2) N6-(1,2-Dicarboxyethyl)-AMP => AMP. Reaction R01083.
3) AMP <=> ADP. ATP + AMP <=> 2 ADP (R00127, EC 2.7.4.3). Catalysed by adenylate kinase: BA173_05525.
4) ADP <=> ATP. ATP + NDP <=> ADP + Nucleoside triphosphate (R00331, EC 2.7.4.6). Catalysed by nucleoside-diphosphate kinase: BA173_02530.

Guanine ribonucleotide biosynthesis, IMP => GDP,GTP (module M00050, partly present)
1) IMP => Xanthosine 5'-phosphate. Reaction R01130.
2) Xanthosine 5'-phosphate => GMP. Reaction R01230 or R01231.
3) GMP <=> GDP. ATP + GMP <=> ADP + GDP (R00332, EC 2.7.4.8). Catalysed by guanylate kinase: BA173_03645.
4) GDP <=> GTP. ATP + GDP <=> ADP + GTP (R00330, EC 2.7.4.6). Catalysed by nucleoside-diphosphate kinase: BA173_02530.

Further reactions
- Adenosine => Inosine. Adenosine + H2O <=> Inosine + Ammonia (R01560, EC 3.5.4.4). Catalysed by purine-nucleoside/S-methyl-5'-thioadenosine phosphorylase / adenosine deaminase: BA173_05715.
- Inosine <=> Hypoxanthine. Inosine + Orthophosphate <=> Hypoxanthine + alpha-D-Ribose 1-phosphate (R01863, EC 2.4.2.1). Catalysed by purine-nucleoside/S-methyl-5'-thioadenosine phosphorylase / adenosine deaminase: BA173_05715.
- Guanosine <=> Guanine. Guanosine + Orthophosphate <=> Guanine + alpha-D-Ribose 1-phosphate (R02147, EC 2.4.2.1). Catalysed by purine-nucleoside/S-methyl-5'-thioadenosine phosphorylase / adenosine deaminase: BA173_05715.
- dGTP => Deoxyguanosine. dGTP + H2O <=> Deoxyguanosine + Triphosphate (R01856, EC 3.1.5.1). Catalysed by dGTPase: BA173_01570.
- dGMP <=> dGDP. ATP + dGMP <=> ADP + dGDP (R02090, EC 2.7.4.8). Catalysed by guanylate kinase: BA173_03645.
- CMP <=> CDP. ATP + CMP <=> ADP + CDP (R00512, EC 2.7.4.25). Catalysed by CMP/dCMP kinase: BA173_01885.
- dUMP => dUDP. ATP + dUMP <=> ADP + dUDP (R02098, EC 2.7.4.9). Catalysed by dTMP kinase: BA173_04635.
- dCMP <=> dCDP. ATP + dCMP <=> ADP + dCDP (R01665, EC 2.7.4.25). Catalysed by CMP/dCMP kinase: BA173_01885.
- dCTP => dUTP. dCTP + H2O <=> dUTP + Ammonia (R02325, EC 3.5.4.13). Catalysed by dCTP deaminase: BA173_01585.
- Adenosine <=> Adenine. Adenosine + Orthophosphate <=> Adenine + alpha-D-Ribose 1-phosphate (R01561, EC 2.4.2.1). Catalysed by purine-nucleoside/S-methyl-5'-thioadenosine phosphorylase / adenosine deaminase: BA173_05715.
- dIDP <=> dITP. ATP + dIDP <=> ADP + dITP (R03530, EC 2.7.4.6). Catalysed by nucleoside-diphosphate kinase: BA173_02530.
- IDP <=> ITP. ATP + IDP <=> ADP + ITP (R00722, EC 2.7.4.6). Catalysed by nucleoside-diphosphate kinase: BA173_02530.
- dAMP <=> dADP. ATP + dAMP <=> ADP + dADP (R01547, EC 2.7.4.3). Catalysed by adenylate kinase: BA173_05525.

Modules complete in this genome
- Pyrimidine ribonucleotide biosynthesis, UMP => UDP/UTP,CDP/CTP (M00052)
- Deoxyribonucleotide biosynthesis, ADP/GDP/CDP/UDP => dATP/dGTP/dCTP/dUTP (M00053)
- Pyrimidine deoxyribonucleotide biosynthesis, UDP => dTTP (M00938)
